JX_bin_8_pep (JianfengLiu1/Biohydrogen_GEMs_iMeta), a genome-scale metabolic model of an organism or community that the file does not name: subsystems with one or two reactions
The model file names no subsystems; reactions are grouped by the subsystem or pathway that their identifiers have in BiGG, VMH, KEGG or MetaCyc, so a group may be only a fragment of its pathway.

- 3-Hydroxypropanal + H+ + NADH <-> 1,3-Propanediol + NAD+ in the cytosol. 1,3-propanediol dehydrogenase (EC 1.1.1.202), encoded by JX_bin_8_GM000012.
- 2 H+ [periplasm] + Menaquinone 8 [cytosol] + Succinate [cytosol] -> Fumarate [cytosol] + 2 H+ [cytosol] + Menaquinol 8 [cytosol]. Fumarate reductase / succinate dehydrogenase (irreversible) (periplasmic, membrane potential dissipating), encoded by JX_bin_8_GM000013.
Subsystem: Central Metabolism

- 2-Oxoglutarate + Beta-Alanine <-> L-Glutamate + Malonate semialdehyde in the cytosol. 3-Aminopropanoate 2-oxoglutarate aminotransferase, encoded by JX_bin_8_GM001385.
- Pyruvate + L-Serine -> L-Alanine + Hydroxypyruvate in the cytosol. Serine-pyruvate aminotransferase (EC 2.6.1.51), encoded by JX_bin_8_GM000786.
Subsystem: Alanine, aspartate and glutamate metabolism

- (R)-3-Hydroxyoctanoyl-[acyl-carrier protein] + CoA <-> Acyl carrier protein + (R)-Hydroxyoctanoyl-CoA in the cytosol. 3 Hydroxyacyl ACPCoA Transacylase, no gene assigned.
- 3-Oxooctanoyl-CoA + H+ + NADPH <-> (R)-Hydroxyoctanoyl-CoA + NADP+ in the cytosol. 3R  3 Hydroxyacyl CoANADP oxidoreductase (EC 1.1.1.36), no gene assigned.
Subsystem: PHAs Metabolism

- ATP + D-Galactose -> ADP + D-Galactose 6-phosphate + H+ in the cytosol. A6PAG, no gene assigned.
- D-Fructose 1-phosphate <-> Dihydroxyacetone phosphate + D-Glyceraldehyde in the cytosol. D Fructose 1 phosphate D glyceraldehyde 3 phosphate lyase (EC 4.1.2.13), encoded by JX_bin_8_GM000553 or JX_bin_8_GM000798.
Subsystem: Fructose and mannose metabolism

- 4-aminobenzoate-glutamate [extracellular space] + H+ [extracellular space] -> 4-aminobenzoate-glutamate [cytosol] + H+ [cytosol]. ABG4t2, no gene assigned.
- Calcium [cytosol] + Sodium [extracellular space] <-> Calcium [extracellular space] + Sodium [cytosol]. CAt6, no gene assigned.
Subsystem: Secondary transporters

- NAD+ + Palmitoyl-CoA (n-C16:0CoA) <-> H+ + Trans-Hexadec-2-enoyl-CoA + NADH in the cytosol. Acyl-CoA dehydrogenase (hexadecanoyl-CoA), no gene assigned.
- Acetyl-CoA + 17 H+ + 6 Malonyl CoA + 12 NADPH -> 6 CO2 + 7 CoA + 5 H2O + 12 NADP+ + Tetradecanoate (n-C14:0) in the cytosol. B-ketoacyl synthetase (n-C14:0) (EC 2.3.1.41), encoded by JX_bin_8_GM000065 and JX_bin_8_GM001039 and JX_bin_8_GM001041.
Subsystem: Lipids

- FMN C17H19N4O9P + H2O -> Phosphate + Riboflavin C17H20N4O6 in the cytosol. Acid phosphatase (FMN) (EC 3.1.3.102, 3.1.3.2), encoded by JX_bin_8_GM000554 or JX_bin_8_GM000840.
Subsystem: Riboflavin metabolism

- R Acetoin + CoA + NAD+ -> Acetaldehyde + Acetyl-CoA + H+ + NADH in the cytosol. Acetoin dehydrogenase, encoded by JX_bin_8_GM001133.
Subsystem: Alternate Carbon, Butanediol Metabolism

- Adenosine + GTP -> AMP + GDP + H+ in the cytosol. Adenosine kinase, encoded by JX_bin_8_GM000850.
- Adenosine + DGTP -> AMP + DGDP + H+ in the cytosol. Adenosine kinase, encoded by JX_bin_8_GM000850.
Subsystem: Purine synthesis

- Adenosyl cobinamide + H2O <-> Adenosyl-cobyric acid + 1-Aminopropan-2-ol in the cytosol. MNXR85327 (EC 3.5.1.90), no gene assigned.
Subsystem: Vitamins & Cofactor Biosynthesis

- 5-amino-1-(5-phospho-D-ribosyl)imidazole + ATP + CO2 + H2O -> 5-amino-1-(5-phospho-D-ribosyl)imidazole-4-carboxylate + ADP + 2 H+ + Phosphate in the cytosol. Phosphoribosylaminoimidazole carboxylase  ATP dependent, encoded by JX_bin_8_GM000549.
- ATP + Glycine + 5-Phospho-beta-D-ribosylamine <-> ADP + N1-(5-Phospho-D-ribosyl)glycinamide + H+ + Phosphate in the cytosol. Phosphoribosylamine---glycine ligase (EC 6.3.4.13), encoded by JX_bin_8_GM000548.
Subsystem: Purine metabolism (De novo)

- 5-amino-1-(5-phospho-D-ribosyl)imidazole + CO2 <-> 5-amino-1-(5-phospho-D-ribosyl)imidazole-4-carboxylate + H+ in the cytosol. Phosphoribosylaminoimidazole carboxylase (EC 4.1.1.21), encoded by JX_bin_8_GM000549.
Subsystem: IMP Biosynthesis

- Dihydroxyacetone phosphate + H2O -> Dihydroxyacetone + Phosphate in the cytosol. Alkaline phosphatase, no gene assigned.
Subsystem: Lipid Metabolism

- Chorismate + Ammonium -> Anthranilate + H2O + H+ + Pyruvate in the cytosol. Anthranilate synthase 2 (EC 4.1.3.27), no gene assigned.
Subsystem: Phenylalanine, tyrosine and tryptophan biosynthesis

- ATP + Propionate (n-C3:0) <-> Propionyladenylate + Diphosphate in the cytosol. APAT_1, encoded by JX_bin_8_GM001294.
- CoA + Propionyladenylate <-> AMP + Propanoyl-CoA in the cytosol. PACPT_1, encoded by JX_bin_8_GM001294.
Subsystem: Propanoate metabolism

- L-Aspartate + NAD+ -> 2 H+ + Iminoaspartate + NADH in the cytosol. L-aspartate oxidase (EC 1.4.1.21), encoded by JX_bin_8_GM000889.
Subsystem: Nicotinate and nicotinamide metabolism

- 4-aminobenzoate-glutamate + H2O + H+ <-> 4-Aminobenzoate + D-Glutamate in the cytosol. DACL, encoded by JX_bin_8_GM000025.
- Chorismate + Ammonium -> 4-amino-4-deoxychorismate + H2O in the cytosol. PABB (EC 2.6.1.85), no gene assigned.
Subsystem: Folate biosynthesis

- 2,3-Dihydrodipicolinate + H+ + NADH -> NAD+ + 2,3,4,5-Tetrahydrodipicolinate in the cytosol. Dihydrodipicolinate reductase (NADH) reversible (EC 1.3.1.26), encoded by JX_bin_8_GM000282.
Subsystem: Lysine biosynthesis

- 7,8-Dihydrofolate + H+ + NADH -> NAD+ + 5,6,7,8-Tetrahydrofolate in the cytosol. Dihydrofolate reductase (NAD+) (EC 1.5.1.3), no gene assigned.
- S Aminomethyldihydrolipoylprotein CH6NS2X + 5,6,7,8-Tetrahydrofolate -> Dihydrolipolprotein H2S2X + 5,10-Methylenetetrahydrofolate + Ammonium in the cytosol. Glycine cleavage complex (EC 2.1.2.10), encoded by JX_bin_8_GM001011 or JX_bin_8_GM001634.
Subsystem: One carbon pool by folate

- NADH + Orotate + H+ -> (S)-Dihydroorotate + NAD+ in the cytosol. Dihydoorotic acid dehydrogenase (EC 1.3.1.14), no gene assigned.
Subsystem: Pyrimidine Biosynthesis

- Glycine betaine + H2O + O2 -> N,N-Dimethylglycine + Formaldehyde + Hydrogen peroxide in the cytosol. Glycine betaine demethylase, encoded by JX_bin_8_GM000601.
- N,N-Dimethylglycine + H2O + NAD+ <-> Formaldehyde + H+ + NADH + Sarcosine in the cytosol. Dimethylglycine dehydrogenase, no gene assigned.
Subsystem: Alternate Carbon and Nitrogen source, Amines and Polyamines Metabolism

- ATP + CoA + Tetradecanoate (n-C14:0) -> AMP + Diphosphate + Tetradecanoyl-CoA (n-C14:0CoA) in the cytosol. Fatty acid  CoA ligase  tetradecanoate, encoded by JX_bin_8_GM000776.
Subsystem: Fatty Acid Degradation

- Formate + NAD+ -> CO2 + NADH in the cytosol. Formate dehydrogenase (EC 1.2.1.2), encoded by JX_bin_8_GM000844 or JX_bin_8_GM000845 or (JX_bin_8_GM000929 and JX_bin_8_GM000932).
Subsystem: Methane metabolism

- Formate [periplasm] + 3 H+ [cytosol] + Menaquinone 8 [cytosol] -> CO2 [periplasm] + 2 H+ [periplasm] + Menaquinol 8 [cytosol]. Formate Dehydrogenase (menaquinone-8) (periplasm) 2 protons (EC 1.2.2.1), encoded by JX_bin_8_GM000428 and JX_bin_8_GM001667 and JX_bin_8_GM001668.
- Hydrogen [cytosol] + 2 H+ [cytosol] + Menaquinone 8 [cytosol] -> 2 H+ [extracellular space] + Menaquinol 8 [cytosol]. Hydrogenase (menaquinone8: 2 protons), encoded by JX_bin_8_GM001545 and JX_bin_8_GM001546.
Subsystem: Energy Metabolism

- Iron (Fe3+) + Pyoverdine P putida specific <-> Ferrypyoverdine P putida KT2440 specific in the extracellular space. Ferripyoverdine complex formation  P putida KT2440 specific, spontaneous (no gene).
Subsystem: Iron uptake and metabolism

- Farnesyl diphosphate + Isopentenyl diphosphate -> Geranylgeranyl diphosphate + Diphosphate in the cytosol. Farnesyltranstransferase (EC 2.5.1.29), encoded by JX_bin_8_GM000593.
Subsystem: Cholesterol metabolism

- D-Gluconate [periplasm] + Ubiquinone-8 [cytosol] <-> 2-Dehydro-D-gluconate [periplasm] + Ubiquinol-8 [cytosol]. Gluconate 2 dehydrogenase  periplasm, encoded by JX_bin_8_GM000567 and JX_bin_8_GM000568.
Subsystem: Glycolysis

- Glycine + H+ + Lipoylprotein S2X -> S Aminomethyldihydrolipoylprotein CH6NS2X + CO2 in the cytosol. Glycine-cleavage complex (EC 1.4.4.2), encoded by JX_bin_8_GM001632 or (JX_bin_8_GM000110 and JX_bin_8_GM001632) or (JX_bin_8_GM001632 and JX_bin_8_GM001633) or (JX_bin_8_GM000110 and JX_bin_8_GM001632 and JX_bin_8_GM001634).
- L-Serine <-> D-Serine in the cytosol. Serine racemase (EC 5.1.1.10, 5.1.1.18), no gene assigned.
Subsystem: Glycine, serine and threonine metabolism

- Adenosyl cobinamide + GTP <-> Adenosyl cobinamide phosphate + GDP + H+ in the cytosol. GDOCBIK, encoded by JX_bin_8_GM000030.
Subsystem: Vitamin B12 and protoheme metabolism

- L-Glutamate + H2O + NAD+ <-> 2-Oxoglutarate + H+ + NADH + Ammonium in the cytosol. Glutamate dehydrogenase  NAD (EC 1.4.1.2, 1.4.1.3, 1.4.1.4), encoded by JX_bin_8_GM000341.
- L-Glutamate + H2O + NADP+ <-> 2-Oxoglutarate + H+ + NADPH + Ammonium in the cytosol. Glutamate dehydrogenase (NADP) (EC 1.4.1.13, 1.4.1.3, 1.4.1.4), encoded by JX_bin_8_GM000341.
Subsystem: Glutamate metabolism

- ATP + (R)-Glycerate -> 3-Phospho-D-glycerate + ADP + H+ in the cytosol. Glycerate kinase (EC 2.7.1.31), encoded by JX_bin_8_GM000797.
- Glyoxylate + H+ + NADH -> Glycolate + NAD+ in the cytosol. Glycolate dehydrogenase (NAD) (EC 1.1.1.26, 1.1.1.29, 1.1.1.79), encoded by JX_bin_8_GM000802.
Subsystem: Glyoxylate Metabolism

- Glycolate + O2 -> Glyoxylate + Hydrogen peroxide in the cytosol. Glycolate oxidase (EC 1.1.3.15), encoded by JX_bin_8_GM001610.
Subsystem: Glyoxylate and dicarboxylate metabolism

- Reduced glutathione + H2O -> Cys Gly + L-Glutamate in the cytosol. Glutathione hydralase (periplasmic) (EC 3.4.19.13), encoded by JX_bin_8_GM000946.
Subsystem: Glutathione metabolism

- 2 H+ + Hydroxylamine + NADH <-> H2O + NAD+ + Ammonium in the cytosol. Hydroxylamine reductase (EC 1.7.1.10, 1.7.99.1), encoded by JX_bin_8_GM000112.
Subsystem: Nitrite metabolism

- Mercaptopyruvate + Sulfite -> Pyruvate + Thiosulfate in the cytosol. 3-Mercaptopyruvate:Cyanide Sulfurtransferase, no gene assigned.
Subsystem: Sulfite metabolism

- Geranylgeranyl diphosphate + 7 Isopentenyl diphosphate + H+ -> 7 Diphosphate + Undecaprenyl diphosphate in the cytosol. IPDPUDCT, no gene assigned.
Subsystem: Polyprenyl Metabolism

- (S)-2-Aceto-2-hydroxybutanoate -> (R)-3-Hydroxy-3-methyl-2-oxopentanoate in the cytosol. Ketol-acid reductoisomerase, encoded by JX_bin_8_GM001364.
- (R)-3-Hydroxy-3-methyl-2-oxopentanoate + H+ + NADPH -> (R)-2,3-Dihydroxy-3-methylpentanoate + NADP+ in the cytosol. Ketol-acid reductoisomerase, (R)-2,3-Dihydroxy-3-methylpentanoate forming, encoded by JX_bin_8_GM001364.
Subsystem: Amino acid metabolism: Valine, Leucine and Isoleucine biosynthesis

- Acetyl-CoA + 20 H+ + 7 Malonyl CoA + 14 NADPH -> 7 CO2 + 8 CoA + 6 H2O + Hexadecanoate (n-C16:0) + 14 NADP+ in the cytosol. B-ketoacyl synthetase (palmitate, n-C16:0) (EC 2.3.1.41, 2.3.1.85), encoded by JX_bin_8_GM000065 and JX_bin_8_GM001039 and JX_bin_8_GM001041.
Subsystem: Fatty acid elongation

- H+ [extracellular space] + Potassium [cytosol] -> H+ [cytosol] + Potassium [extracellular space]. Potassium transport out via proton antiport, encoded by JX_bin_8_GM001590.
- Zinc [extracellular space] -> Zinc [cytosol]. Cation Diffusion Facilitator (Cdf) Tcdb:2.A.4.2.3, encoded by JX_bin_8_GM000857 or JX_bin_8_GM001740.
Subsystem: Channel-type facilitator

- CoA + Malonate semialdehyde + NAD+ -> Acetyl-CoA + CO2 + NADH in the cytosol. Methylmalonate-semialdehyde dehydrogenase (malonic semialdehyde) (EC 1.2.1.18, 1.2.1.27), no gene assigned.
Subsystem: Inositol Metabolism

- ATP + Deamino-NAD+ + L-Glutamine + H2O -> AMP + L-Glutamate + H+ + NAD+ + Diphosphate in the cytosol. Nicotinate-mononucleotide adenylyltransferase (EC 6.3.5.1), encoded by JX_bin_8_GM000283.
Subsystem: NAD Metabolism

- H+ + Ammonia <-> Ammonium in the cytosol. Ammomnium proton dissociation, spontaneous (no gene).
Subsystem: Other

- ATP + H2O -> ADP + H+ + Phosphate in the cytosol. Nucleoside-triphosphatase (ATP) (EC 3.6.1.15, 3.6.1.3, 3.6.1.5, 3.6.1.8, 3.6.3.1, 3.6.3.10, 3.6.3.11, 3.6.3.12, 3.6.3.14, 3.6.3.15, 3.6.3.16, 3.6.3.17, 3.6.3.18, 3.6.3.19, 3.6.3.2, 3.6.3.20, 3.6.3.21, 3.6.3.22, 3.6.3.23, 3.6.3.24, 3.6.3.25, 3.6.3.26, 3.6.3.27, 3.6.3.28, 3.6.3.29, 3.6.3.3, 3.6.3.30, 3.6.3.31, 3.6.3.32, 3.6.3.33, 3.6.3.34, 3.6.3.35, 3.6.3.36, 3.6.3.37, 3.6.3.38, 3.6.3.39, 3.6.3.4, 3.6.3.40, 3.6.3.41, 3.6.3.42, 3.6.3.43, 3.6.3.44, 3.6.3.46, 3.6.3.47, 3.6.3.48, 3.6.3.49, 3.6.3.5, 3.6.3.50, 3.6.3.51, 3.6.3.52, 3.6.3.53, 3.6.3.54, 3.6.3.6, 3.6.3.7, 3.6.3.8, 3.6.3.9, 3.6.4.1, 3.6.4.10, 3.6.4.11, 3.6.4.12, 3.6.4.13, 3.6.4.2, 3.6.4.3, 3.6.4.4, 3.6.4.5, 3.6.4.6, 3.6.4.7, 3.6.4.8, 3.6.4.9), encoded by JX_bin_8_GM000833.
- ATP + H2O -> ADP + H+ + Phosphate in the cytosol. ATP maintenance requirement (EC 3.6.1.15, 3.6.1.3, 3.6.1.5), no gene assigned.
Subsystem: Biomass and maintenance functions

- ATP + Bicarbonate + Pyruvate -> ADP + H+ + Oxaloacetate + Phosphate in the cytosol. Pyruvate carboxylase (EC 6.4.1.1), encoded by JX_bin_8_GM001349 or JX_bin_8_GM001403.
Subsystem: TCA cycle

- ATP + 2-(Formamido)-N1-(5-phospho-D-ribosyl)acetamidine -> ADP + 5-amino-1-(5-phospho-D-ribosyl)imidazole + H+ + Phosphate in the cytosol. Phosphoribosylaminoimidazole synthetase (EC 6.3.3.1), encoded by JX_bin_8_GM000321.
Subsystem: Nucleotides and nucleic acids

- ATP + H+ + Sulfate -> Adenosine 5'-phosphosulfate + Diphosphate in the cytosol. Sulfate adenylyltransferase (EC 2.7.7.4), encoded by JX_bin_8_GM000876.
Subsystem: Nucleotides

- Glycine betaine + Phosphate + Reduced thioredoxin + H+ -> Acetyl phosphate + H2O + Trimethylamine + Oxidized thioredoxin in the cytosol. SR5, encoded by (JX_bin_8_GM000511 and JX_bin_8_GM001493) or (JX_bin_8_GM000512 and JX_bin_8_GM000515).
Subsystem: Stickland Reaction

- 6 Reduced ferredoxin + 8 H+ + Sulfite -> 6 Oxidized ferredoxin + 3 H2O + Hydrogen sulfide in the cytosol. Ferredoxin-sulfite reductase (EC 1.8.7.1), no gene assigned.
Subsystem: Sulfur Cysteine and methionine metabolism

- 2-Oxoglutarate + L-Tryptophan <-> L-Glutamate + Indolepyruvate in the cytosol. Tryptophan transaminase (EC 2.6.1.27), encoded by JX_bin_8_GM001757.
Subsystem: Tryptophan metabolism

- Phosphoenolpyruvate + UDP-N-acetyl-D-glucosamine -> Phosphate + UDP-N-acetyl-3-O-(1-carboxyvinyl)-D-glucosamine in the cytosol. UDP-N-acetylglucosamine 1-carboxyvinyltransferase, encoded by JX_bin_8_GM000177.
Subsystem: Cell Wall/Membrane/Envelope Metabolism

- D-4'-Phosphopantothenate + ATP + L-Cysteine -> N-((R)-4-Phosphopantothenoyl)-L-cysteine + AMP + H+ + Diphosphate in the cytosol. 4'-Phosphopantothenate:L-cysteine ligase (EC 6.3.2, 6.3.2.5), no gene assigned.
Subsystem: CoA Biosynthesis

- Ferredoxin (oxidized form 4:2) + H+ + 5,10-Methylenetetrahydrofolate + 2 NADH <-> 5-Methyltetrahydrofolate + Ferredoxin (reduced form 4:2) + 2 NAD+ in the cytosol. 5,10-methylenetetrahydrofolate reductase (Ferredoxin) Electron bifurcating, no gene assigned.
Subsystem: Wood Ljungadhl Pathway

- Carbamoyl phosphate + Ornithine <-> L-Citrulline + Phosphate in the cytosol. Ornithine carbamoyltransferase (EC 2.1.3.3), no gene assigned.
Subsystem: Arginine and proline metabolism;Urea cycle and metabolism of amino groups

- ATP + 2 H+ + Pantetheine 4'-phosphate -> Dephospho-CoA + Diphosphate in the cytosol. ATP:pantetheine-4'-phosphate adenylyltransferase (EC 2.7.7.3), no gene assigned.
Subsystem: Cofactor and Prosthetic Group Biosynthesis, Pantothenate and CoA Biosynthesis

- 4-Hydroxy-benzyl alcohol + NAD+ <-> 4-Hydroxybenzaldehyde + H+ + NADH in the cytosol. 4 hydroxy benzyl alcohol dehydrogenase, no gene assigned.
Subsystem: Cofactor and Prosthetic Group Biosynthesis, Thiamine Metabolism